One subsystem of AGORA2 Bacteroides fragilis CL03T00C08, a genome-scale metabolic model of Bacteroides fragilis CL03T00C08, version 2.01: 6 reactions and 9 genes.

- L-cysteinylglycine + H2O => L-cysteine + Glycine in the cytosol. Alanyl Aminopeptidase (Cys-Gly) (EC 3.4.11.1, 3.4.11.2, 3.4.11.23, 3.4.13.-, 3.4.13.18), encoded by (HMPREF1066_RS09645 or HMPREF1066_RS01450) or HMPREF1066_RS17760 or (HMPREF1066_RS06880 or HMPREF1066_RS17310).
- ATP + L-cysteine + L-glutamate => ADP + gamma-L-Glutamyl-L-cysteine + H+ + phosphate in the cytosol. Gamma-Glutamylcysteine Synthetase (EC 6.3.2.2), encoded by HMPREF1066_RS18075.
- ATP + gamma-L-Glutamyl-L-cysteine + Glycine => ADP + Reduced glutathione + H+ + phosphate in the cytosol. Glutathione Synthetase (EC 6.3.2.3), encoded by HMPREF1066_RS18075.
- 15(S)-HPETE(1-) + 2 Reduced glutathione <=> Oxidized glutathione + H2O + (15S)-15-Hydroxy-5,8,11-cis-13-trans-eicosatetraenoate in the cytosol. Glutathione: 15-HPETE oxidoreductase, encoded by WP_005790996.1.
- 2 Reduced glutathione + Hydrogen peroxide => Oxidized glutathione + 2 H2O in the cytosol. Glutathione Peroxidase (EC 1.11.1.9), encoded by WP_005790996.1 or WP_005790996.1.
- N1,N8-Bis(glutathionyl)spermidine + Hydroperoxide <=> H2O + ROH + Trypanothione disulfide in the cytosol. trypanothione:hydroperoxide oxidoreductase, encoded by WP_005785789.1 or WP_005785915.1.

Subsystem: Glutathione metabolism